One subsystem of AGORA 1.03 Ureibacillus thermosphaericus str. Thermo-BF, a genome-scale metabolic model of Ureibacillus thermosphaericus str. Thermo-BF: 8 reactions and 6 genes.

1. 5aizc decarboxylase
   5-amino-1-(5-phospho-D-ribosyl)imidazole-4-carboxylate + H+ -> 5-amino-1-(5-phospho-D-ribosyl)imidazole + CO2  (cytosol)
   Genes: (g.24961.CDS.1519 and g.24961.CDS.1736) or g.24961.CDS.1519 or g.24961.CDS.1736

2. adenosine hydrolase, EC 3.2.2.1, 3.2.2.7, 3.2.2.8
   Adenosine + H2O -> Adenine + D-ribose  (cytosol)
   Genes: g.24961.CDS.1212

3. Purine-Nucleoside Phosphorylase (Deoxyadenosine), EC 2.4.2.1
   2-deoxyadenosine + phosphate <-> 2-Deoxy-D-ribose 1-phosphate + Adenine  (cytosol)
   Genes: g.24961.CDS.2133

4. Purine-Nucleoside Phosphorylase (Deoxyguanosine), EC 2.4.2.1, 2.4.2.4
   Deoxyguanosine + phosphate <-> 2-Deoxy-D-ribose 1-phosphate + Guanine  (cytosol)
   Genes: g.24961.CDS.2133

5. Purine-Nucleoside Phosphorylase (Deoxyinosine), EC 2.4.2.1, 2.4.2.4
   Deoxyinosine + phosphate <-> 2-Deoxy-D-ribose 1-phosphate + Hypoxanthine  (cytosol)
   Genes: g.24961.CDS.2133

6. Purine-Nucleoside Phosphorylase (Inosine), EC 2.4.2.1, 2.4.2.15
   Inosine + phosphate <-> Hypoxanthine + alpha-D-Ribose 1-phosphate  (cytosol)
   Genes: g.24961.CDS.2133

7. Purine-Nucleoside Phosphorylase (Guanosine), EC 2.4.2.1, 2.4.2.15
   Guanosine + phosphate <-> Guanine + alpha-D-Ribose 1-phosphate  (cytosol)
   Genes: g.24961.CDS.2133

8. xanthine phosphoribosyltransferase, EC 2.4.2.22, 2.4.2.8
   5-Phospho-alpha-D-ribose 1-diphosphate + Xanthine -> Diphosphate + Xanthosine 5-phosphate  (cytosol)
   Genes: g.24961.CDS.2721 or g.24961.CDS.589

Genes: g.24961.CDS.1519, g.24961.CDS.1736, g.24961.CDS.1212, g.24961.CDS.2133, g.24961.CDS.2721, g.24961.CDS.589

Subsystem: Purine catabolism